One subsystem of bin.2 (chinnyy/Gapseq_sponge_MAGs), a genome-scale metabolic model of an organism or community that the file does not name: 7 reactions and 3 genes.

1. pyruvate:NAD+ 2-oxidoreductase (CoA-acetylating), EC 1.8.1.4, 1.6.4.3
   Pyruvate + NAD + CoA => CO2 + NADH + Acetyl-CoA  (cytosol)
   Genes: contig_16_1815521_1816879

2. glycine synthase, EC 1.8.1.4, 1.6.4.3
   NAD + Glycine + Tetrahydrofolate => CO2 + NADH + NH3 + 5-10-Methylenetetrahydrofolate  (cytosol)
   Genes: contig_16_1815521_1816879

3. Dihydrolipoamide:NAD+ oxidoreductase, EC 1.8.1.4, 1.6.4.3
   NAD + Dihydrolipoamide <=> H+ + NADH + Lipoamide  (cytosol)
   Genes: contig_16_1815521_1816879

4. 2-oxoadipate dehydrogenase complex, EC 1.2.4.2
   H+ + NAD + CoA + 2-Oxoadipate => CO2 + NADH + Glutaryl-CoA  (cytosol)
   Genes: contig_16_428853_430862 or contig_16_1815521_1816879 or contig_16_402854_403759

5. dihydrolipoylprotein:NAD+ oxidoreductase, EC 1.8.1.4, 1.6.4.3
   NAD + Dihydrolipolprotein <=> H+ + NADH + Lipoylprotein  (cytosol)
   Genes: contig_16_1815521_1816879

6. 2-Oxoglutarate dehydrogenase complex, EC 1.2.4.2
   NAD + 2-Oxoglutarate + CoA => CO2 + NADH + Succinyl-CoA  (cytosol)
   Genes: contig_16_428853_430862 or contig_16_1815521_1816879 or contig_16_402854_403759

7. enzyme N6-(dihydrolipoyl)lysine:NAD+ oxidoreductase, EC 1.8.1.4, 1.6.4.3
   NAD + Dihydrolipoamide-E <=> H+ + NADH + Enzyme N6-(lipoyl)lysine  (cytosol)
   Genes: contig_16_1815521_1816879

Genes: contig_16_1815521_1816879, contig_16_428853_430862, contig_16_402854_403759

Subsystem: 2-oxoisovalerate decarboxylation to isobutanoyl-CoA